bin79.mdl (vicru93/Community-scale-metabolic-modelling-in-AD): Cofactor and Prosthetic Group Biosynthesis
Organism: an organism or community that the file does not name
5 reactions and 4 genes.
The model file names no subsystems; reactions are grouped by the subsystem or pathway that their identifiers have in BiGG, VMH, KEGG or MetaCyc, so a group may be only a fragment of its pathway.

1. 1-Deoxy-D-xylulose kinase, EC 2.7.1.-
   ATP + 1-Deoxy-D-xylulose → ADP + H+ + 1-deoxy-D-xylulose5-phosphate  (cytosol)
   Genes: bin79.fa_assembly.RAST.CDS.1578_mRNA and bin79.fa_assembly.RAST.CDS.1578 and bin79.fa_assembly.RAST.CDS.1868_mRNA and bin79.fa_assembly.RAST.CDS.1868
   Rhea 27991; MetaNetX MNXR97832

2. 2-octaprenyl-6-methoxyphenol hydroxylase (anaerobic)
   2-Octaprenyl-6-methoxyphenol + 3 H2O + 2 ATP + NAD → 2-Octaprenyl-6-methoxy-1,4-benzoquinol + NADH + 2 ADP + 2 Phosphate + 3 H+  (cytosol)
   MetaNetX MNXR138672

3. protoporphyrinogen oxidase (anaerobic), EC 1.3.3.4
   ProtoporphyrinogenIX + 3 Fumarate → Protoporphyrin + 3 Succinate  (cytosol)
   MetaNetX MNXR103130

4. 2-Octaprenyl-3-methyl-6-methoxy-1,4-benzoquinol hydroxylase (anaerobic)
   2-Octaprenyl3-methyl-6-methoxy- 1,4-benzoquinol + 3 H2O + 2 ATP + NAD → NADH + 2 ADP + 2 Phosphate + 3 H+ + 2-Octaprenyl-3-methyl-5-hydroxy-6-methoxy-1,4-benzoquinol  (cytosol)
   MetaNetX MNXR138670

5. 2-Octaprenylphenol hydroxylase (anaerobic)
   2-Octaprenylphenol + 3 H2O + 2 ATP + NAD → 2-Octaprenyl-6-hydroxyphenol + NADH + 2 ADP + 2 Phosphate + 3 H+  (cytosol)
   MetaNetX MNXR102204